One subsystem of Path2Models BMID000000140603, a genome-scale metabolic model of Synechococcus sp. (strain WH7803): 1 reaction and 1 gene.
The model assigns no subsystems; reactions are grouped by the KEGG pathway of their KEGG reaction, so a group may be only a fragment of its pathway. Arrows are two-way because the pipeline did not curate directions.

- sedoheptulose 7-phosphate(2-) + 1-deoxy-1-imino-D-erythrose 4-phosphate <=> 3-amino-3-deoxy-D-fructose 6-phosphate + D-ribose 5-phosphate in the intracellular. sedoheptulose-7-phosphate:D-glyceraldehyde-3-phosphate glycolaldehydetransferase (EC 2.2.1.-, 2.2.1.1), encoded by SynWH7803_0195. KEGG R06590.

Subsystem: Biosynthesis of ansamycins